A KEGG organism pathway
Organism: Brachybacterium sp. P6-10-X1 (Prokaryotes > Bacteria > Actinomycetota > Brachybacterium)
Projected from a reference pathway through KEGG orthologs, so not all of it need apply to this organism.
Only part of this genome's gene assignments is listed here.

## Reaction sequence 1
1. alpha-D-Glucose => alpha-D-Glucose 6-phosphate. ATP + alpha-D-Glucose <=> ADP + alpha-D-Glucose 6-phosphate (R01786, EC 2.7.1.2). Catalysed by glucokinase: BH708_01600, BH708_17950. Alternatively: Polyphosphate + alpha-D-Glucose <=> Polyphosphate + alpha-D-Glucose 6-phosphate (R02189, EC 2.7.1.63). Catalysed by polyphosphate glucokinase: BH708_03760.
2. alpha-D-Glucose 6-phosphate => D-Glucose 1-phosphate. D-Glucose 1-phosphate <=> alpha-D-Glucose 6-phosphate (R00959, EC 5.4.2.2). Catalysed by phosphoglucomutase: BH708_17510.
3. D-Glucose 1-phosphate => UDP-glucose. UTP + D-Glucose 1-phosphate <=> Diphosphate + UDP-glucose (R00289, EC 2.7.7.9). Catalysed by UTP--glucose-1-phosphate uridylyltransferase: BH708_04390.

## Further reactions
- D-Mannose 6-phosphate <=> D-Mannose 1-phosphate (R01818, EC 5.4.2.8). Catalysed by phosphomannomutase: BH708_06810.
- alpha-D-Galactose => alpha-D-Galactose 1-phosphate. ATP + alpha-D-Galactose <=> ADP + alpha-D-Galactose 1-phosphate (R01092, EC 2.7.1.6). Catalysed by galactokinase: BH708_08540, BH708_15315.
- UDP-N-acetyl-alpha-D-glucosamine <=> UDP-N-acetyl-D-mannosamine (R00420, EC 5.1.3.14). Catalysed by UDP-N-acetylglucosamine 2-epimerase (non-hydrolysing): BH708_06685.
- UDP-glucose <=> UDP-alpha-D-galactose (R00291, EC 5.1.3.2). Catalysed by UDP-glucose 4-epimerase: BH708_18410.
- D-Glucose 1-phosphate => ADP-glucose. ATP + D-Glucose 1-phosphate <=> Diphosphate + ADP-glucose (R00948, EC 2.7.7.27). Catalysed by glucose-1-phosphate adenylyltransferase: BH708_03375.
- alpha-D-Glucose 6-phosphate <=> D-Fructose 6-phosphate (R13199, EC 5.3.1.9). Catalysed by glucose-6-phosphate isomerase: BH708_19235.
- UDP-glucose => UDP-6-sulfoquinovose. UDP-glucose + Sulfite <=> UDP-6-sulfoquinovose + H2O (R05775, EC 3.13.1.1). Catalysed by UDP-sulfoquinovose synthase: BH708_09975.
- D-Fructose => D-Fructose 6-phosphate. ATP + D-Fructose <=> ADP + D-Fructose 6-phosphate (R00760, EC 2.7.1.4). Catalysed by fructokinase: BH708_02655, BH708_07970.

This pathway is Biosynthesis of nucleotide sugars - Brachybacterium sp. P6-10-X1.
KEGG pathway brx01250
Class: Pathway map

## Modules complete in this genome
- UDP-Glc biosynthesis, Glc => UDP-Glc (M00549)
- UDP-ManNAcA biosynthesis, UDP-GlcNAc => UDP-ManNAcA (M01014)
- UDP-Galf biosynthesis, UDP-Glc => UDP-Galf (M01004)
- GDP-Man biosynthesis, Fru-6P => GDP-Man (M01000)
